One subsystem of filtered-Reactions.tbl (DriesClose/Validation-PaRMMoSaHN), a genome-scale metabolic model of an organism or community that the file does not name: 59 reactions and 10 genes.

1. 2,5-dioxopentanoate:NADP+ 5-oxidoreductase, EC 1.2.1.3, 1.1.1.70
   H2O + NADP + 2,5-Dioxopentanoate <=> 2 H+ + 2-Oxoglutarate + NADPH  (cytosol)
   Genes: OCPOBL_10960

2. Ethanol:NAD+ oxidoreductase, EC 1.1.1.1
   NAD + Ethanol <=> H+ + NADH + Acetaldehyde  (cytosol)
   Genes: OCPOBL_06535 or OCPOBL_08295 or OCPOBL_15640

3. Acetaldehyde:NAD+ oxidoreductase, EC 1.2.1.3, 1.1.1.70
   H2O + NAD + Acetaldehyde => 2 H+ + NADH + Acetate  (cytosol)
   Genes: OCPOBL_10960

4. aldehyde dehydrogenase, putative / antiquitin, putative, EC 1.2.1.3, 1.1.1.70
   H2O + NADP + Acetaldehyde => 2 H+ + NADPH + Acetate  (cytosol)
   Genes: OCPOBL_10960

5. 3-aminopropanal:NAD+ oxidoreductase, EC 1.2.1.3, 1.1.1.70
   2 H+ + NADH + beta-Alanine <=> H2O + NAD + 3-Aminopropanal  (cytosol)
   Genes: OCPOBL_10960

6. Glycerol:NAD+ oxidoreductase, EC 1.1.1.1
   NAD + Glycerol <=> H+ + NADH + D-Glyceraldehyde  (cytosol)
   Genes: OCPOBL_02805 or OCPOBL_03470 or OCPOBL_06535 or OCPOBL_08295 or OCPOBL_15640

7. D-Glyceraldehyde:NAD+ oxidoreductase, EC 1.2.1.3, 1.1.1.70
   H2O + NAD + D-Glyceraldehyde => 2 H+ + NADH + Glycerate  (cytosol)
   Genes: OCPOBL_10960

8. 4-Aminobutyraldehyde:NAD+ oxidoreductase, EC 1.2.1.3, 1.1.1.70
   H2O + NADP + 4-Aminobutanal => 2 H+ + NADPH + GABA  (cytosol)
   Genes: OCPOBL_10960

9. Retinol:NAD+ oxidoreductase, EC 1.1.1.1
   NAD + Retinol <=> H+ + NADH + Retinal  (cytosol)
   Genes: OCPOBL_06535 or OCPOBL_08295 or OCPOBL_15640

10. Tryptamine:oxygen oxidoreductase(deaminating)(flavin-containing), EC 1.4.3.4, 1.4.3.9
   H2O + O2 + Tryptamine => H2O2 + NH3 + Indoleacetaldehyde  (cytosol)
   Genes: OCPOBL_01345 or OCPOBL_01800 or OCPOBL_01850 or OCPOBL_01920

11. Indole-3-acetaldehyde:NAD+ oxidoreductase, EC 1.2.1.3, 1.1.1.70
   H2O + NAD + Indoleacetaldehyde <=> 2 H+ + NADH + Indoleacetate  (cytosol)
   Genes: OCPOBL_10960

12. Propane-1,3-diol:NAD+ 1-oxidoreductase, EC 1.1.1.1
   H+ + NADH + Propanal <=> NAD + Optal  (cytosol)
   Genes: OCPOBL_06535 or OCPOBL_08295 or OCPOBL_10960 or OCPOBL_15640

13. Tyramine:oxygen oxidoreductase(deaminating)(flavin-containing), EC 1.4.3.4, 1.4.3.9
   H2O + O2 + Tyramine => H2O2 + NH3 + 4-Hydroxyphenylacetaldehyde  (cytosol)
   Genes: OCPOBL_01345 or OCPOBL_01800 or OCPOBL_01850 or OCPOBL_01920

14. 4-Hydroxyphenylethanol:NAD+ oxidoreductase, EC 1.1.1.1
   NAD + Tyrosol <=> H+ + NADH + 4-Hydroxyphenylacetaldehyde  (cytosol)
   Genes: OCPOBL_06535 or OCPOBL_08295 or OCPOBL_15640

15. Aminoacetone:oxygen oxidoreductase(deaminating)(flavin-containing), EC 1.4.3.4, 1.4.3.9
   H2O + O2 + Aminoacetone => H2O2 + NH3 + 2-Oxopropanal  (cytosol)
   Genes: OCPOBL_01345 or OCPOBL_01800 or OCPOBL_01850 or OCPOBL_01920

16. ALDEHYDE DEHYDROGENASE, EC 1.2.1.3, 1.1.1.70
   H2O + NAD + 2-Oxopropanal => Pyruvate + 2 H+ + NADH  (cytosol)
   Genes: OCPOBL_10960

17. 4-[(1R)-2-Amino-1-hydroxyethyl]-1,2-benzenediol:oxygen oxidoreductase(deaminating)(flavin-containing), EC 1.4.3.4, 1.4.3.9
   H2O + O2 + Arterenol => H2O2 + NH3 + 3,4-Dihydroxymandelaldehyde  (cytosol)
   Genes: OCPOBL_01345 or OCPOBL_01800 or OCPOBL_01850 or OCPOBL_01920

18. 3,4-Dihydroxyphenylethyleneglycol:NAD+ oxidoreductase, EC 1.1.1.1
   NAD + 3,4-Dihydroxyphenylethyleneglycol <=> H+ + NADH + 3,4-Dihydroxymandelaldehyde  (cytosol)
   Genes: OCPOBL_06535 or OCPOBL_08295 or OCPOBL_15640

19. 3,4-Dihydroxymandelaldehyde:NAD+ oxidoreductase, EC 1.2.1.3, 1.1.1.70
   H2O + NAD + 3,4-Dihydroxymandelaldehyde <=> 2 H+ + NADH + Dihydroxymandelic acid  (cytosol)
   Genes: OCPOBL_10960

20. 4-aminobutanal:NAD+ 1-oxidoreductase, EC 1.2.1.3, 1.1.1.70
   H2O + NAD + 4-Aminobutanal => 2 H+ + NADH + GABA  (cytosol)
   Genes: OCPOBL_10960

21. Phenylethylalcohol:NAD+ oxidoreductase, EC 1.1.1.1
   NAD + 2-phenylethanol <=> H+ + NADH + alpha-Tolualdehyde  (cytosol)
   Genes: OCPOBL_06535 or OCPOBL_08295 or OCPOBL_15640

22. Phenethylamine:oxygen oxidoreductase (deaminating), EC 1.4.3.4, 1.4.3.9
   H2O + O2 + Phenethylamine => H2O2 + NH3 + alpha-Tolualdehyde  (cytosol)
   Genes: OCPOBL_01345 or OCPOBL_01800 or OCPOBL_01850 or OCPOBL_01920

23. 5-Hydroxytryptamine:oxygen oxidoreductase(deaminating)(flavin-containing), EC 1.4.3.4, 1.4.3.9
   H2O + O2 + Serotonin => H2O2 + NH3 + 5-Hydroxyindoleacetaldehyde  (cytosol)
   Genes: OCPOBL_01345 or OCPOBL_01800 or OCPOBL_01850 or OCPOBL_01920

24. 5-Hydroxyindoleacetaldehyde:NAD+ oxidoreductase, EC 1.2.1.3, 1.1.1.70
   H2O + NAD + 5-Hydroxyindoleacetaldehyde <=> 2 H+ + NADH + 5-Hydroxyindoleacetate  (cytosol)
   Genes: OCPOBL_10960

25. 4-[(1R)-1-Hydroxy-2-(methylamino)ethyl]-1,2-benzenediol:oxygen oxidoreductase(deaminating)(flavin-containing), EC 1.4.3.4, 1.4.3.9
   H2O + O2 + L-Adrenaline => H2O2 + 3,4-Dihydroxymandelaldehyde + Methanamine  (cytosol)
   Genes: OCPOBL_01345 or OCPOBL_01800 or OCPOBL_01850 or OCPOBL_01920

26. 2-Propyn-1-al:NAD+ oxidoreductase, EC 1.2.1.3, 1.1.1.70
   H2O + NAD + 2-Propyn-1-al <=> 2 H+ + NADH + Propynoate  (cytosol)
   Genes: OCPOBL_10960

27. D-Glucuronolactone:NAD+ oxidoreductase, EC 1.2.1.3, 1.1.1.70
   2 H2O + NAD + Glucurone => 3 H+ + NADH + D-Glucarate  (cytosol)
   Genes: OCPOBL_10960

28. 4-Trimethylammoniobutanal:NAD+ 1-oxidoreductase, EC 1.2.1.3, 1.1.1.70
   H2O + NAD + 4-Trimethylammoniobutanal <=> 2 H+ + NADH + gamma-butyrobetaine  (cytosol)
   Genes: OCPOBL_10960

29. (S)-Methylmalonate semialdehyde:NAD+ oxidoreductase, EC 1.2.1.3, 1.1.1.70
   H2O + NAD + 3-Oxo-2-methylpropanoate <=> 2 H+ + NADH + Methylmalonate  (cytosol)
   Genes: OCPOBL_10960

30. N-Acetylputrescine:oxygen oxidoreductase(deaminating)(flavin-containing), EC 1.4.3.4, 1.4.3.9
   H2O + O2 + N-Acetylputrescine => H2O2 + NH3 + N4-Acetylaminobutanal  (cytosol)
   Genes: OCPOBL_01345 or OCPOBL_01800 or OCPOBL_01850 or OCPOBL_01920

31. N4-Acetylaminobutanal:NAD+ oxidoreductase, EC 1.2.1.3, 1.1.1.70
   H2O + NAD + N4-Acetylaminobutanal <=> 2 H+ + NADH + 4-Acetamidobutanoate  (cytosol)
   Genes: OCPOBL_10960

32. Imidazole acetaldehyde:NAD+ oxidoreductase, EC 1.2.1.3, 1.1.1.70
   H2O + NAD + Imidazole acetaldehyde <=> 2 H+ + NADH + 4-Imidazoleacetate  (cytosol)
   Genes: OCPOBL_10960

33. 4-(2-Aminoethyl)-1,2-benzenediol:oxygen oxidoreductase(deaminating)(flavin-containing), EC 1.4.3.4, 1.4.3.9
   H2O + O2 + Dopamine => H2O2 + NH3 + Protocatechuatealdehyde  (cytosol)
   Genes: OCPOBL_01345 or OCPOBL_01800 or OCPOBL_01850 or OCPOBL_01920

34. 3,4-Dihydroxyphenylacetaldehyde:NAD+ oxidoreductase, EC 1.2.1.3, 1.1.1.70
   H2O + NAD + Protocatechuatealdehyde <=> 2 H+ + NADH + Homoprotocatechuate  (cytosol)
   Genes: OCPOBL_10960

35. N-Methylhistamine:oxygen oxidoreductase (deaminating) (copper-containing), EC 1.4.3.4, 1.4.3.9
   H2O + O2 + 3-Methylhistamine => H2O2 + NH3 + Methylimidazoleacetaldehyde  (cytosol)
   Genes: OCPOBL_01345 or OCPOBL_01800 or OCPOBL_01850 or OCPOBL_01920

36. rxn03282, EC 1.1.1.1
   NAD + 5beta-Cholestane-3alpha,7alpha,26-triol <=> H+ + NADH + 3alpha,7alpha-Dihydroxy-5beta-cholestan-26-al  (cytosol)
   Genes: OCPOBL_06535 or OCPOBL_08295 or OCPOBL_15640

37. 3alpha,7alpha-Dihydroxy-5beta-cholestan-26-al:NAD+ oxidoreductase, EC 1.2.1.3, 1.1.1.70
   H2O + NAD + 3alpha,7alpha-Dihydroxy-5beta-cholestan-26-al <=> 2 H+ + NADH + 3alpha,7alpha-Dihydroxy-5beta-cholestanate  (cytosol)
   Genes: OCPOBL_10960

38. 3-Methoxytyramine:oxygen oxidoreductase (deaminating) (copper-containing), EC 1.4.3.4, 1.4.3.9
   H2O + O2 + 3-Methoxytyramine => H2O2 + NH3 + 3-Methoxy-4-hydroxyphenylacetaldehyde  (cytosol)
   Genes: OCPOBL_01345 or OCPOBL_01800 or OCPOBL_01850 or OCPOBL_01920

39. L-Normetanephrine:oxygen oxidoreductase (deaminating) (copper-containing), EC 1.4.3.4, 1.4.3.9
   H2O + O2 + L-Normetanephrine => H2O2 + NH3 + 3-Methoxy-4-hydroxyphenylglycolaldehyde  (cytosol)
   Genes: OCPOBL_01345 or OCPOBL_01800 or OCPOBL_01850 or OCPOBL_01920

40. 3-Methoxy-4-hydroxyphenylglycolaldehyde:NAD+ oxidoreductase, EC 1.2.1.3, 1.1.1.70
   H2O + NAD + 3-Methoxy-4-hydroxyphenylglycolaldehyde <=> 2 H+ + NADH + Vanillylmandelic acid  (cytosol)
   Genes: OCPOBL_10960

41. L-Metanephrine:oxygen oxidoreductase (deaminating) (flavin-containing), EC 1.4.3.4, 1.4.3.9
   H2O + O2 + L-Metanephrine => H2O2 + Methanamine + 3-Methoxy-4-hydroxyphenylglycolaldehyde  (cytosol)
   Genes: OCPOBL_01345 or OCPOBL_01800 or OCPOBL_01850 or OCPOBL_01920

42. 3-Hydroxykynurenamine:oxygen oxidoreductase(deaminating)(flavin-containing), EC 1.4.3.4, 1.4.3.9
   O2 + 3-Hydroxykynurenamine => H2O2 + NH3 + Quinoline-4,8-diol  (cytosol)
   Genes: OCPOBL_01345 or OCPOBL_01800 or OCPOBL_01850 or OCPOBL_01920

43. 5-Hydroxykynurenamine:oxygen oxidoreductase(deaminating)(flavin-containing), EC 1.4.3.4, 1.4.3.9
   O2 + 5-Hydroxykynurenamine => H2O2 + NH3 + Quinoline-4,6-diol  (cytosol)
   Genes: OCPOBL_01345 or OCPOBL_01800 or OCPOBL_01850 or OCPOBL_01920

44. Chloroacetaldehyde:NAD+ oxidoreductase, EC 1.2.1.3, 1.1.1.70
   H2O + NAD + 2-Chloroethanal <=> 2 H+ + NADH + Chloroacetic acid  (cytosol)
   Genes: OCPOBL_10960

45. 3-Methylbutanol:NAD(P) oxidoreductase, EC 1.1.1.1
   NAD + Isoamyl alcohol <=> H+ + NADH + 3-Methylbutanal  (cytosol)
   Genes: OCPOBL_06535 or OCPOBL_08295 or OCPOBL_15640

46. Aldehyde:NAD+ oxidoreductase, EC 1.2.1.3, 1.1.1.70
   H2O + NAD + Perillaldehyde <=> 2 H+ + NADH + Perillic acid  (cytosol)
   Genes: OCPOBL_10960

47. 1-hydroxymethylnaphthalene:NAD+ oxidoreductase, EC 1.1.1.1
   NAD + 1-Naphthalenemethanol <=> H+ + NADH + 1-Naphthaldehyde  (cytosol)
   Genes: OCPOBL_06535 or OCPOBL_08295 or OCPOBL_15640

48. (2-naphthyl)methanol:NAD+ oxidoreductase, EC 1.1.1.1
   NAD + (2-Naphthyl)methanol <=> H+ + NADH + 2-Naphthaldehyde  (cytosol)
   Genes: OCPOBL_06535 or OCPOBL_08295 or OCPOBL_15640

49. Trichloroethanol:NAD+ oxidoreductase, EC 1.1.1.1
   H+ + NADH + Chloral hydrate => H2O + NAD + Trichloroethanol  (cytosol)
   Genes: OCPOBL_06535 or OCPOBL_08295 or OCPOBL_15640

50. 1-octanal dehydrogenase (NAD+), EC 1.2.1.3, 1.1.1.70
   H2O + NAD + octanal <=> 2 H+ + NADH + octanoate  (cytosol)
   Genes: OCPOBL_10960

51. alcophosphamide:NAD+ oxidoreductase, EC 1.1.1.1
   H+ + NADH + Aldophosphamide <=> NAD + Alcophosphamide  (cytosol)
   Genes: OCPOBL_06535 or OCPOBL_08295 or OCPOBL_15640

52. 2-phenyl-1,3-propanediol monocarbamate:NAD+ oxidoreductase, EC 1.1.1.1
   NAD + 2-Phenyl-1,3-propanediol monocarbamate <=> H+ + NADH + 3-Carbamoyl-2-phenylpropionaldehyde  (cytosol)
   Genes: OCPOBL_06535 or OCPOBL_08295 or OCPOBL_15640

53. 4-hydroxy-5-phenyltetrahydro-1,3-oxazin-2-one:NAD+ oxidoreductase, EC 1.1.1.1
   NAD + 4-Hydroxy-5-phenyltetrahydro-1,3-oxazin-2-one <=> H+ + NADH + 5-Phenyl-1,3-oxazinane-2,4-dione  (cytosol)
   Genes: OCPOBL_06535 or OCPOBL_08295 or OCPOBL_15640

54. didemethylcitalopram:oxygen oxidoreductase(deaminating)(flavin-containing), EC 1.4.3.4, 1.4.3.9
   H2O + O2 + Didemethylcitalopram => H2O2 + NH3 + Citalopram aldehyde  (cytosol)
   Genes: OCPOBL_01345 or OCPOBL_01800 or OCPOBL_01850 or OCPOBL_01920

55. Citalopram:oxygen oxidoreductase(deaminating)(flavin-containing), EC 1.4.3.4, 1.4.3.9
   H2O + O2 + Citalopram => H2O2 + Citalopram aldehyde + (CH3)2NH  (cytosol)
   Genes: OCPOBL_01345 or OCPOBL_01800 or OCPOBL_01850 or OCPOBL_01920

56. Demethylcitalopram:oxygen oxidoreductase(deaminating)(flavin-containing), EC 1.4.3.4, 1.4.3.9
   H2O + O2 + Demethylcitalopram => H2O2 + Methanamine + Citalopram aldehyde  (cytosol)
   Genes: OCPOBL_01345 or OCPOBL_01800 or OCPOBL_01850 or OCPOBL_01920

57. trans-3-Chloro-2-propene-1-ol:NAD+ oxidoreductase, EC 1.1.1.1
   NAD + trans-3-Chloro-2-propene-1-ol <=> H+ + NADH + 3-Chloroallyl aldehyde  (cytosol)
   Genes: OCPOBL_06535 or OCPOBL_08295 or OCPOBL_15640

58. cis-3-Chloro-2-propene-1-ol:NAD+ oxidoreductase, EC 1.1.1.1
   NAD + cis-3-Chloro-2-propene-1-ol <=> H+ + NADH + cis-3-Chloroallyl aldehyde  (cytosol)
   Genes: OCPOBL_06535 or OCPOBL_08295 or OCPOBL_15640

59. 3-Butyn-1-al:NAD+ oxidoreductase, EC 1.2.1.3, 1.1.1.70
   H2O + NAD + 3-Butyn-1-al <=> 2 H+ + NADH + 3-Butynoate  (cytosol)
   Genes: OCPOBL_10960

Subsystem: noradrenaline and adrenaline degradation